C5-Branched dibasic acid metabolism - Acidithiobacillus sp. M4-SHS-6
KEGG pathway acms00660
Organism: Acidithiobacillus sp. M4-SHS-6 (Prokaryotes > Bacteria > other Pseudomonadota > Acidithiobacillus)
The steps and any description are KEGG's general ones. This genome's genes are matched to them by orthology.
Only part of this genome's gene assignments is listed here.
Class: Metabolism > Carbohydrate metabolism

Reactions:
* (R)-2-Methylmalate <=> 2-Methylmaleate. (R)-2-Methylmalate <=> 2-Methylmaleate + H2O (R03896, EC 4.2.1.35). Catalysed by 3-isopropylmalate/(R)-2-methylmalate dehydratase small subunit: leuD (ACJU26_02875).
* 2-Methylmaleate <=> D-erythro-3-Methylmalate. 2-Methylmaleate + H2O <=> D-erythro-3-Methylmalate (R03898, EC 4.2.1.35). Catalysed by 3-isopropylmalate/(R)-2-methylmalate dehydratase small subunit: leuD.
* D-erythro-3-Methylmalate <=> 2-Oxobutanoate. 2-Oxobutanoate + CO2 + NADH + H+ <=> D-erythro-3-Methylmalate + NAD+ (R00994, EC 1.1.1.85). Catalysed by 3-isopropylmalate dehydrogenase: leuB (ACJU26_09970).
* Pyruvate => (S)-2-Acetolactate. (S)-2-Acetolactate + CO2 <=> 2 Pyruvate (R00226, EC 2.2.1.6). Catalysed by acetolactate synthase I/III small subunit: ilvN (ACJU26_04685).
* Itaconate <=> Itaconyl-CoA. ATP + Itaconate + CoA <=> ADP + Orthophosphate + Itaconyl-CoA (R02404, EC 6.2.1.5). Catalysed by succinyl-CoA synthetase alpha subunit: sucD (ACJU26_01995); succinyl-CoA synthetase beta subunit: sucC (ACJU26_01985).
